One subsystem of KBase model GCF_001514435.1, a genome-scale metabolic model of Streptococcus thermophilus: 7 reactions and 4 genes.
The model file names no subsystems; reactions are grouped by the subsystem or pathway that their identifiers have in BiGG, VMH, KEGG or MetaCyc, so a group may be only a fragment of its pathway.

1. Undecaprenyl-diphosphate phosphohydrolase, EC 3.6.1.27
   H2O + Bactoprenyl diphosphate -> Phosphate + 2 H+ + Undecaprenylphosphate  (cytosol)
   Genes: AVT04_RS03985
   KEGG R05627

2. UDPMurAc(oyl-L-Ala-D-gamma-Glu-L-Lys-D-Ala-D-Ala):undecaprenyl-phosphate phospho-N-acetylmuramoyl-pentapeptide-transferase, EC 2.7.8.13
   Undecaprenylphosphate + UDPMurAc(oyl-L-Ala-D-gamma-Glu-L-Lys-D-Ala-D-Ala) <-> UMP + MurAc(oyl-L-Ala-D-gamma-Glu-L-Lys-D-Ala-D-Ala)-diphospho- undecaprenol  (cytosol)
   Genes: AVT04_RS06565
   KEGG R05629

3. UDP-N-acetylmuramoyl-L-alanyl-gamma-D-glutamyl-meso-2,6-diaminopimeloyl-D-alanyl-D-alanine:undecaprenyl-phosphate phospho-N-acetylmuramoyl-pentapeptide-transferase, EC 2.7.8.13
   Undecaprenylphosphate + UDP-N-acetylmuramoyl-L-alanyl-D-glutamyl-6-carboxy-L-lysyl-D-alanyl- D-alanine <-> UMP + Undecaprenyl-diphospho-N-acetylmuramoyl-L-alanyl-D-glutamyl-meso-2-6-diaminopimeloyl-D-alanyl-D-alanine  (cytosol)
   Genes: AVT04_RS06565
   KEGG R05630

4. UDP-N-acetyl-D-glucosamine:undecaprenyl-diphospho-N-acetylmuramoyl-L-alanyl-gamma-D-glutamyl-meso-2,6-diaminopimeloyl-D-alanyl-D-alanine 4-beta-N-acetylglucosaminlytransferase, EC 2.4.1.227
   UDP-N-acetylglucosamine + Undecaprenyl-diphospho-N-acetylmuramoyl-L-alanyl-D-glutamyl-meso-2-6-diaminopimeloyl-D-alanyl-D-alanine <-> UDP + Undecaprenyl-diphospho-N-acetylmuramoyl--N-acetylglucosamine-L-ala-D-glu-meso-2-6-diaminopimeloyl-D-ala-D-ala  (cytosol)
   Genes: AVT04_RS01280
   KEGG R05032

5. Undecaprenyl-diphospho-N-acetylmuramoyl-(N-acetylglucosamine)-, EC 6.3.1.2
   ATP + NH3 + Undecaprenyl-diphospho-N-acetylmuramoyl--N-acetylglucosamine-L-ala-D-glu-meso-2-6-diaminopimeloyl-D-ala-D-ala -> ADP + Phosphate + H+ + Undecaprenyl-diphospho-N-acetylmuramoyl-(N-acetylglucosamine)-L-alanyl-D-glutaminyl-meso-2,6-diaminopimeloyl-D-alanyl-D-alanine  (cytosol)
   Genes: AVT04_RS06195

6. UDP-N-acetyl-D-glucosamine:N-acetyl-alpha-D-muramyl(oyl-L-Ala-gamma-D-Glu-L-Lys-D-Ala-D-Ala)-diphosphoundecaprenol 4-beta-N-acetylglucosaminlytransferase, EC 2.4.1.227
   UDP-N-acetylglucosamine + MurAc(oyl-L-Ala-D-gamma-Glu-L-Lys-D-Ala-D-Ala)-diphospho- undecaprenol <-> UDP + Undecaprenyl-diphospho-N-acetylmuramoyl-(N-acetylglucosamine)-L-alanyl-gamma-D-glutamyl-L-lysyl-D-alanyl-D-alanine  (cytosol)
   Genes: AVT04_RS01280
   KEGG R05662

7. Undecaprenyl-diphospho-N-acetylmuramoyl-(N-acetylglucosamine)-L-alanyl-gamma-D-glutamyl-L-lysyl-D-alanyl-D-alanine:ammonia ligase (ADP-forming), EC 6.3.5.-
   ATP + NH3 + Undecaprenyl-diphospho-N-acetylmuramoyl-(N-acetylglucosamine)-L-alanyl-gamma-D-glutamyl-L-lysyl-D-alanyl-D-alanine -> ADP + Phosphate + H+ + Undecaprenyl-diphospho-N-acetylmuramoyl-(N-acetylglucosamine)-L-alanyl-D-isoglutaminyl-L-lysyl-D-alanyl-D-alanine  (cytosol)
   Genes: AVT04_RS06195
   KEGG R05030

Subsystem: Peptidoglycan biosynthesis